One subsystem of AGORA2 Cronobacter sakazakii 701, a genome-scale metabolic model of Cronobacter sakazakii 701, version 2.01: 3 reactions and 1 gene.

reaction | equation | compartment | EC | gene rule | PMID
3-Hydroxy-OPC4-CoA :NAD+ Oxidoreductase | 3-Hydroxy-OPC4-CoA + NAD+ <-> 3-Oxo-OPC4-CoA + H+ + NADH | cytosol | - | BN129_RS22680 | -
3-Hydroxy-OPC6-CoA:NAD+ Oxidoreductase | 3-Hydroxy-OPC6-CoA + NAD+ <-> 3-Oxo-OPC6-CoA + H+ + NADH | cytosol | - | BN129_RS22680 | -
3-Hydroxy-OPC8-CoA:NAD+ Oxidoreductase | 3-Hydroxy-OPC8-CoA + NAD+ <-> 3-Oxo-OPC8-CoA + H+ + NADH | cytosol | - | BN129_RS22680 | -

Subsystem: Fatty acid biosynthesis